Reactions with no subsystem in Staphylococcus epidermidis NIHLM088
Subsystem of AGORA2 Staphylococcus epidermidis NIHLM088, a genome-scale metabolic model of Staphylococcus epidermidis NIHLM088, version 2.01. It holds 18 reactions and 27 genes.

1. ATP synthase (four protons for one ATP), EC 3.6.3.14
   ADP [cytosol] + 4 proton [extracellular space] + hydrogenphosphate [cytosol] → ATP [cytosol] + Water [cytosol] + 3 proton [cytosol]
   Genes: HMPREF9994_RS02350 and (HMPREF9994_RS02370 or EQW00_RS04205 [WP_002447782.1]) and HMPREF9994_RS02355 and unknown genes and HMPREF9994_RS02365 and unknown genes and HMPREF9994_RS02360

2. cytochrome oxidase bd (ubiquinol-8: 2 protons), EC 1.10.3.14
   2 proton [cytosol] + 0.5 O2 [cytosol] + Ubiquinol-8 [cytosol] → Water [cytosol] + 2 proton [extracellular space] + Ubiquinone-8 [cytosol]
   Genes: 979200.3.143.peg or 979200.3.144_17.peg

3. Fe2 NAD oxidoreductase
   2 Fe2+ + proton + Nicotinamide adenine dinucleotide ⇌ 2 Fe3+ + Nicotinamide adenine dinucleotide - reduced  (cytosol)
   Genes: HMPREF9994_RS02185

4. bio1
   0.0079397 10-Formyltetrahydrofolate + 0.0079397 2-Demethylmenaquinone 8 + 0.0079397 5-Methyltetrahydrofolate + 0.0079397 acyl carrier protein + 0.0018061 Peptidoglycan polymer (n subunits) + 0.0079397 Adenosylcobalamin + 0.0018061 Anteisoheptadecanoyllipoteichoic acid (n=24), linked, unsubstituted + 0.0018061 Anteisoheptadecanoyllipoteichoic acid (n=24), linked, N-acetyl-D-glucosamine + 0.0018061 Anteisoheptadecanoyllipoteichoic acid (n=24), linked, D-alanine substituted + 0.0018061 Anteisoheptadecanoyllipoteichoic acid (n=24), linked, glucose substituted + 0.26756 L-alanine + 0.0079397 S-Adenosyl-L-methionine + 0.1934 L-arginine + 0.14833 L-asparagine + 0.14833 L-aspartate + 41.2914 ATP + 0.0079397 calcium(2+) + 0.0079397 Chloride + 0.0085871 cardiolipin (tetraoctadecanoyl, n-C18:0) + 0.0085871 cardiolipin (14-methyl-hexadecanoyl, anteiso-C17) + 0.0085871 cardiolipin (15-methyl-hexadecanoyl, iso-C17) + 0.0079397 Coenzyme A + 0.0079397 Co2+ + 0.026124 CTP + 0.0079397 Cu2+ + 0.056954 L-cysteine + 0.018304 dATP + 0.0085742 dCTP + 0.0085742 dGTP + DNA replication + 0.018304 dTTP + 0.0079397 Flavin adenine dinucleotide oxidized + 0.0079397 Fe2+ + 0.0079397 Fe3+ + 0.261 L-glutamine + 0.261 L-glutamate + 0.40933 Glycine + 0.0018061 glycerol teichoic acid (n=45), linked, unsubstituted + 0.0018061 glycerol teichoic acid (n=45), linked, D-ala substituted + 0.0018061 glycerol teichoic acid (n=45), linked, glucose substituted + 0.0079397 Reduced glutathione + 0.042403 GTP + 41.257 proton + 0.081948 L-histidine + 0.0018061 Isoheptadecanoyllipoteichoic acid (n=24), linked, unsubstituted + 0.0018061 Isoheptadecanoyllipoteichoic acid (n=24), linked, N-acetyl-D-glucosamine + 0.0018061 Isoheptadecanoyllipoteichoic acid (n=24), linked, D-alanine substituted + 0.0018061 Isoheptadecanoyllipoteichoic acid (n=24), linked, glucose substituted + 0.27043 L-isoleucine + 0.0079397 potassium + 0.34746 L-leucine + 0.3237 L-lysine + 0.1135 L-methionine + 0.0079397 magnesium + 0.0079397 Mn2+ + 0.0079397 Menaquinone 8 + 0.0079397 Nicotinamide adenine dinucleotide + 0.0079397 Nicotinamide adenine dinucleotide phosphate + 0.0085871 phosphatidylethanolamine (dioctadecanoyl, n-C18:0) + 0.0085871 Phosphatidylethanolamine (14-methyl-hexadecanoyl, anteiso-C17) + 0.0085871 Phosphatidylethanolamine (15-methyl-hexadecanoyl, iso-C17) + 0.0085871 Phosphatidylglycerol (dioctadecanoyl, n-C18:0) + 0.0085871 Phosphatidylglycerol (14-methyl-hexadecanoyl, anteiso-C17) + 0.0085871 Phosphatidylglycerol (15-methyl-hexadecanoyl, iso-C17) + 0.17619 L-phenylalanine + 0.0079397 Protoheme + 0.16103 L-proline + Protein biosynthesis + 0.0079397 Putrescine + 0.0079397 Pyridoxal 5-phosphate + 0.0079397 Ubiquinone-8 + 0.0079397 Riboflavin + RNA transcription + 0.21675 L-serine + 0.0079397 Siroheme + 0.0079397 sulfate + 0.0079397 Spermidine + 0.0018061 Stearoyllipoteichoic acid (n=24), linked, unsubstituted + 0.0018061 Stearoyllipoteichoic acid (n=24), linked, N-acetyl-D-glucosamine + 0.0018061 Stearoyllipoteichoic acid (n=24), linked, D-alanine substituted + 0.0018061 Stearoyllipoteichoic acid (n=24), linked, glucose substituted + 0.0018061 minor teichoic acid (acetylgalactosamine glucose phosphate, n=30) + 0.0079397 5,6,7,8-Tetrahydrofolate + 0.0079397 Thiamine diphosphate + 0.18684 L-threonine + 0.054496 L-tryptophan + 0.11104 L-tyrosine + 0.0018061 Undecaprenyl diphosphate + 0.028225 UTP + 0.30772 L-valine + 0.0079397 Zinc → 0.0072242 Peptidoglycan polymer (n-1 subunits) + 41.257 ADP + 0.0079397 apoprotein + Produced biomass + 0.0079397 Cobinamide + 0.0079397 5,6-Dimethylbenzimidazole + 45.354 Water + 41.2491 hydrogenphosphate + 0.1849 Diphosphate  (cytosol)

5. flavin reductase (NAD), EC 1.5.1.36, 1.5.1.41
   proton + Nicotinamide adenine dinucleotide - reduced + Riboflavin → Nicotinamide adenine dinucleotide + Reduced riboflavin  (cytosol)
   Genes: HMPREF9994_RS10475

6. hydrogenase (ubiquinone-8: 2 protons), EC 1.12.99.6
   Hydrogen [cytosol] + 2 proton [cytosol] + Ubiquinone-8 [cytosol] → 2 proton [extracellular space] + Ubiquinol-8 [cytosol]
   Genes: unknown genes and (WP_002494321.1 or HMPREF9994_RS10590) and unknown genes

7. NADH dehydrogenase (ubiquinone-8 ), EC 1.6.5.3
   proton + Nicotinamide adenine dinucleotide - reduced + Ubiquinone-8 → Nicotinamide adenine dinucleotide + Ubiquinol-8  (cytosol)
   Genes: (WP_002439040.1 or HMPREF9994_RS00800 or EQW00_RS09460 [WP_001831966.1] or HMPREF9994_RS00815) or HMPREF9994_RS04255

8. NADH dehydrogenase (ubiquinone-8 & 3.5 protons), EC 1.6.5.3
   4.5 proton [cytosol] + Nicotinamide adenine dinucleotide - reduced [cytosol] + Ubiquinone-8 [cytosol] → 3.5 proton [extracellular space] + Nicotinamide adenine dinucleotide [cytosol] + Ubiquinol-8 [cytosol]
   Genes: HMPREF9994_RS03465

9. NADH dehydrogenase (demethylmenaquinone-8 & 2.8 protons), EC 1.6.5.3
   2-Demethylmenaquinone 8 [cytosol] + 3.8 proton [cytosol] + Nicotinamide adenine dinucleotide - reduced [cytosol] → 2-Demethylmenaquinol 8 [cytosol] + 2.8 proton [extracellular space] + Nicotinamide adenine dinucleotide [cytosol]
   Genes: HMPREF9994_RS03465

10. NADH dehydrogenase (demethylmenaquinone-8 & 0 protons), EC 1.6.5.3
   2-Demethylmenaquinone 8 + proton + Nicotinamide adenine dinucleotide - reduced → 2-Demethylmenaquinol 8 + Nicotinamide adenine dinucleotide  (cytosol)
   Genes: (HMPREF9994_RS00800 or EQW00_RS09460 [WP_001831966.1] or HMPREF9994_RS00815 or WP_002439040.1) or HMPREF9994_RS04255

11. Nitrate reductase (Ubiquinol-8), EC 1.7.99.4
   2 proton [cytosol] + Nitrate [cytosol] + Ubiquinol-8 [cytosol] → Water [cytosol] + 2 proton [extracellular space] + Nitrite [cytosol] + Ubiquinone-8 [cytosol]
   Genes: 979200.3.1094_3.peg or 979200.3.1095_4.peg or 979200.3.1096_2.peg or 979200.3.1097_1.peg

12. nitrite Reductase (NADH), EC 1.7.1.15
   5 proton + 3 Nicotinamide adenine dinucleotide - reduced + Nitrite → 2 Water + 3 Nicotinamide adenine dinucleotide + Ammonium  (cytosol)
   Genes: 979200.3.1100_49.peg

13. Nitrite reductase (NADP), EC 1.7.1.4
   5 proton + 3 Nicotinamide adenine dinucleotide phosphate - reduced + Nitrite → 2 Water + 3 Nicotinamide adenine dinucleotide phosphate + Ammonium  (cytosol)
   Genes: 979200.3.1100_49.peg

14. Cytochrome oxidase, proton pump (Menaquinol), EC 1.10.3.12
   4 proton [cytosol] + Menaquinol 8 [cytosol] + 0.5 O2 [cytosol] → Water [cytosol] + 4 proton [extracellular space] + Menaquinone 8 [cytosol]
   Genes: 979200.3.169_12.peg or 979200.3.170_11.peg or 979200.3.171_9.peg or 979200.3.172_10.peg

15. NADH dehydrogenase (menaquinone-8 & 0 protons), EC 1.6.5.3
   proton + Menaquinone 8 + Nicotinamide adenine dinucleotide - reduced → Menaquinol 8 + Nicotinamide adenine dinucleotide  (cytosol)
   Genes: (HMPREF9994_RS00815 or EQW00_RS09460 [WP_001831966.1] or HMPREF9994_RS00800 or WP_002439040.1) or HMPREF9994_RS04255

16. cytochrome oxidase bd (menaquinol-8: 2 protons), EC 1.10.3.12
   2 proton [cytosol] + Menaquinol 8 [cytosol] + 0.5 O2 [cytosol] → Water [cytosol] + 2 proton [extracellular space] + Menaquinone 8 [cytosol]
   Genes: 979200.3.143.peg or 979200.3.144_17.peg

17. NADH dehydrogenase (menaquinone-8 & 2 protons), EC 1.6.5.3
   3 proton [cytosol] + Menaquinone 8 [cytosol] + Nicotinamide adenine dinucleotide - reduced [cytosol] → 2 proton [extracellular space] + Menaquinol 8 [cytosol] + Nicotinamide adenine dinucleotide [cytosol]
   Genes: HMPREF9994_RS03465

18. Nitrate reductase (Menaquinol-8), EC 1.7.99.4
   2 proton [cytosol] + Menaquinol 8 [cytosol] + Nitrate [cytosol] → Water [cytosol] + 2 proton [extracellular space] + Menaquinone 8 [cytosol] + Nitrite [cytosol]
   Genes: 979200.3.1094_3.peg or 979200.3.1095_4.peg or 979200.3.1096_2.peg or 979200.3.1097_1.peg